One subsystem of Opitutus_sp_GAS368 (AuReMe/HoloInteract), a genome-scale metabolic model of Opitutus sp. GAS368: 4 reactions and 1 gene.

1. type I methionyl aminopeptidase
   an N-terminal-L-methionyl-L-cysteinyl-[protein] + H2O → an N-terminal L-cysteinyl-[protein] + L-methionine  (cytosol)
   Genes: BLU29_RS04055

2. RXN-17881
   an N-terminal L-cysteinyl-[protein] + hydrogen peroxide → an N-terminal 3-sulfeno-L-alanyl-[protein] + H2O  (cytosol)

3. RXN-17882
   an N-terminal 3-sulfeno-L-alanyl-[protein] + hydrogen peroxide → an N-terminal 3-sulfino-L-alanyl-[protein] + H2O  (cytosol)

4. RXN-17883
   an N-terminal 3-sulfino-L-alanyl-[protein] + hydrogen peroxide → an N-terminal 3-sulfo-L-alanyl-[protein] + H2O + H+  (cytosol)

Subsystem: Arg/N-end rule pathway (eukaryotic)